Selenocompound metabolism in Coxiella burnetii (strain RSA 493 / Nine Mile phase I)
Subsystem of Path2Models BMID000000140303, a genome-scale metabolic model of Coxiella burnetii (strain RSA 493 / Nine Mile phase I). It holds 8 reactions and 9 genes.
The model assigns no subsystems; reactions are grouped by the KEGG pathway of their KEGG reaction, so a group may be only a fragment of its pathway. Arrows are two-way because the pipeline did not curate directions.

reaction | equation | compartment | EC | gene rule | PMID
MNXR15372_i: Hydrogen selenide:NADP+ oxidoreductase | 2 H(+) + 3 H2O + 3 NADP(+) + hydrogen selenide <-> 5 H(+) + selenous acid + 3 NADPH | intracellular | 1.8.1.2, 1.8.1.9 | trxB [CBU_1193] | -
MNXR57189_i: L-selenocysteine selenide-lyase (L-alanine-forming) | H(+) + L-alanine zwitterion + an oxidized electron acceptor + hydrogen selenide <-> AH2 + L-selenocysteine zwitterion | intracellular | 4.4.1.16 | csdB [CBU_1357] or MetaCyc_GJ7S_1347_MONOMER | -
MNXR55908_i: ATP:selenate adenylyltransferase | 2 H(+) + selenic acid + ATP <-> 2 H(+) + diphosphate(3-) + adenosine 5'-phosphoselenate | intracellular | 2.7.7.4 | CBU_0700 | -
MNXR59708_i: Selenomethionine:tRNAMet ligase (AMP-forming) | diphosphate(3-) + AMP + Sem-tRNA(Met) <-> L-selenomethionine + ATP + tRNA(Met) | intracellular | 6.1.1.10 | metG [CBU_1695] | -
MNXR61122_i: 5-methyltetrahydropteroyltri-L-glutamate:L-selenohomocysteine Se-methyltransferase | 5 H(+) + L-selenomethionine + tetrahydropteroyltri-L-glutamate(4-) <-> 5 H(+) + selenohomocysteine + 5-methyltetrahydropteroyltri-L-glutamate(4-) | intracellular | 2.1.1.13, 2.1.1.14 | metE [CBU_2048] or MetaCyc_GJ7S_2018_MONOMER | -
MNXR15847_i: Selenocystathionine L-homocysteine-lyase (deaminating) | 2 H(+) + NH4(+) + pyruvate + selenohomocysteine <-> 2 H(+) + L-selenocystathionine + H2O | intracellular | 4.4.1.8 | metC [CBU_2025] or MetaCyc_GJ7S_1999_MONOMER | -
MNXR61123_i: Se-methyl-L-selenocysteine methaneselenol-lyase (deaminating; pyruvate-forming) | H2O + Se-methyl-L-selenocysteine zwitterion <-> NH4(+) + pyruvate + methylselenol | intracellular | 4.4.1.16 | csdB [CBU_1357] | -
MNXR61128_i: methaneselenol:NADP+ oxidoreductase | 2 H2O + 2 NADP(+) + methylselenol <-> 2 H(+) + Methylselenic acid + 2 NADPH | intracellular | 1.8.1.9 | trxB [CBU_1193] | -